mineralocorticoid biosynthesis in an organism or community that the file does not name
Subsystem of Fischerella-sp-NIES-3754 (paromita98/RECONSTRUCTION-OF-GENOME-SCALE-METABOLIC-MODEL), a genome-scale metabolic model of an organism or community that the file does not name. It holds 12 reactions.

- H+ + O2 + NADPH + 17alpha-Hydroxyprogesterone → H2O + NADP + 21-Deoxycortisol in the cytosol. Steroid,reduced-adrenal-ferredoxin:oxygen oxidoreductase (EC 1.14.15.4), no gene assigned.
- H+ + O2 + NADPH + 17alpha,21-Dihydroxypregnenolone → H2O + NADP + 11beta,17alpha,21-Trihydroxypregnenolone in the cytosol. 17alpha,21-Dihydroxypregnenolone:oxygen oxidoreductase (EC 1.14.15.4), no gene assigned.
- 2 H+ + O2 + Progesterone + 2 Reducedferredoxin → H2O + 2 Oxidizedferredoxin + 11beta-Hydroxyprogesterone in the cytosol. progesterone,reduced ferredoxin:oxygen oxidoreductase (11-hydroxylating) (EC 1.14.15.4), no gene assigned.
- 2 H+ + O2 + Androstenedione + 2 Reduced adrenodoxin → H2O + 4-Androsten-11beta-ol-3,17-dione + 2 Oxidized adrenodoxin in the cytosol. Androstenedione,reduced-adrenal-ferredoxin:oxygen oxidoreductase (11-hydroxylating) (EC 1.14.15.4), no gene assigned.
- 2 H+ + O2 + 2 Reduced adrenodoxin + Steroid → H2O + 2 Oxidized adrenodoxin + 11beta-Hydroxysteroid in the cytosol. Steroid,reduced-adrenal-ferredoxin:oxygen oxidoreductase (11-hydroxylating) (EC 1.14.15.4), no gene assigned.
- 2 H+ + O2 + Cortodoxone + 2 Reducedferredoxin → H2O + Cortisol + 2 Oxidizedferredoxin in the cytosol. Steroid,reduced ferredoxin:oxygen oxidoreductase (11-hydroxylating) (EC 1.14.15.4), no gene assigned.
- 2 H+ + O2 + DOC + 2 Reducedferredoxin → H2O + Corticosterone + 2 Oxidizedferredoxin in the cytosol. 11-deoxycorticosterone,reduced ferredoxin:oxygen oxidoreductase (11-hydroxylating) (EC 1.14.15.4), no gene assigned.
- 2 H+ + O2 + Corticosterone + 2 Reduced adrenodoxin → H2O + 2 Oxidized adrenodoxin + 18-Hydroxycorticosterone in the cytosol. Corticosterone,reduced-adrenal-ferredoxin:oxygen oxidoreductase (18-hydroxylating) (EC 1.14.15.4), no gene assigned.
- O2 + Reduced adrenodoxin + 18-Hydroxycorticosterone → 2 H2O + Oxidized adrenodoxin + Aldosterone in the cytosol. rxn11980 (EC 1.14.15.4), no gene assigned.
- 2 H+ + O2 + 17alpha-Hydroxyprogesterone + Reducedferredoxin → H2O + 21-Deoxycortisol + Oxidizedferredoxin in the cytosol. steroid,reduced-adrenal-ferredoxin:oxygen oxidoreductase (11-hydroxylating) (EC 1.14.15.4), no gene assigned.
- 2 H+ + O2 + 17alpha,21-Dihydroxypregnenolone + Reducedferredoxin → H2O + 11beta,17alpha,21-Trihydroxypregnenolone + Oxidizedferredoxin in the cytosol. 17alpha,21-dihydroxypregnenolone:oxygen oxidoreductase (11-hydroxylating) (EC 1.14.15.4), no gene assigned.
- 3 O2 + DOC + 3 Reduced adrenodoxin → 4 H2O + 3 Oxidized adrenodoxin + Aldosterone in the cytosol. 11-deoxycorticosterone,reduced-adrenal-ferredoxin:oxygenoxidoreductase (11beta,18-hydroxylating) (EC 1.14.15.4), no gene assigned.